Pathway: beta-Alanine metabolism - Agrobacterium tumefaciens S33
KEGG pathway ata00410
Organism: Agrobacterium tumefaciens S33 (Prokaryotes > Bacteria > Alphaproteobacteria > Agrobacterium)
Genes are placed on KEGG's reference pathway by orthology. The organism may not use every step.
Class: Metabolism > Metabolism of other amino acids

Reactions:
  Propanoyl-CoA <=> Propenoyl-CoA. Electron-transferring flavoprotein + Propanoyl-CoA <=> Reduced electron-transferring flavoprotein + Propenoyl-CoA (R04432, EC 1.3.8.1). Catalysed by butyryl-CoA dehydrogenase: AWN88_09010.
  Propenoyl-CoA <=> 3-Hydroxypropionyl-CoA. 3-Hydroxypropionyl-CoA <=> Propenoyl-CoA + H2O (R03045, EC 4.2.1.17). Catalysed by enoyl-CoA hydratase: AWN88_21160; 3-hydroxyacyl-CoA dehydrogenase / enoyl-CoA hydratase / 3-hydroxybutyryl-CoA epimerase: AWN88_21880.
  3-Oxopropanoate => Acetyl-CoA. 3-Oxopropanoate + CoA + NAD+ <=> Acetyl-CoA + CO2 + NADH + H+ (R00705, EC 1.2.1.18, 1.2.1.27). Catalysed by malonate-semialdehyde dehydrogenase (acetylating) / methylmalonate-semialdehyde dehydrogenase: AWN88_20605.
  3-Oxopropanoate => Acetyl-CoA. 3-Oxopropanoate + CoA + NADP+ <=> Acetyl-CoA + CO2 + NADPH + H+ (R00706, EC 1.2.1.18). Catalysed by malonate-semialdehyde dehydrogenase (acetylating) / methylmalonate-semialdehyde dehydrogenase: AWN88_20605.
  3-Oxopropanoate <=> beta-Alanine. L-Alanine + 3-Oxopropanoate <=> Pyruvate + beta-Alanine (R00907, EC 2.6.1.18). Catalysed by beta-alanine--pyruvate transaminase: AWN88_03530.
  beta-Alanine => Pantothenate. ATP + (R)-Pantoate + beta-Alanine <=> AMP + Diphosphate + Pantothenate (R02473, EC 6.3.2.1). Catalysed by pantoate--beta-alanine ligase: AWN88_08975.
  5,6-Dihydrouracil <=> 3-Ureidopropionate. 5,6-Dihydrouracil + H2O <=> 3-Ureidopropionate (R02269, EC 3.5.2.2). Catalysed by dihydropyrimidinase: AWN88_16800.
  3-Ureidopropionate <=> beta-Alanine. 3-Ureidopropionate + H2O <=> beta-Alanine + CO2 + Ammonia (R00905, EC 3.5.1.6). Catalysed by beta-ureidopropionase / N-carbamoyl-L-amino-acid hydrolase: AWN88_16795, AWN88_01655.
  3-Aminopropanal => beta-Alanine. 3-Aminopropanal + NAD+ + H2O <=> beta-Alanine + NADH + H+ (R00904, EC 1.2.1.3). Catalysed by aldehyde dehydrogenase (NAD+): AWN88_01740, AWN88_04025.
  4-Aminobutyraldehyde => 4-Aminobutanoate. 4-Aminobutyraldehyde + NAD+ + H2O <=> 4-Aminobutanoate + NADH + H+ (R02549, EC 1.2.1.3). Catalysed by aldehyde dehydrogenase (NAD+): AWN88_01740, AWN88_04025.
